# Metabolic pathways - Calothrix sp. PCC 6303 (part 2 of 7)
KEGG pathway calt01100
Organism: Calothrix sp. PCC 6303 (Prokaryotes > Bacteria > Cyanobacteriota > Calothrix)
Projected from a reference pathway through KEGG orthologs, so not all of it need apply to this organism.

Phylloquinone biosynthesis, chorismate (+ phytyl-PP) => phylloquinol (module M00932, complete in this genome):
3. 2-Succinyl-5-enolpyruvyl-6-hydroxy-3-cyclohexene-1-carboxylate <=> (1R,6R)-6-Hydroxy-2-succinylcyclohexa-2,4-diene-1-carboxylate. 2-Succinyl-5-enolpyruvyl-6-hydroxy-3-cyclohexene-1-carboxylate <=> (1R,6R)-6-Hydroxy-2-succinylcyclohexa-2,4-diene-1-carboxylate + Pyruvate (R08166, EC 4.2.99.20). Catalysed by 2-succinyl-6-hydroxy-2,4-cyclohexadiene-1-carboxylate synthase: Cal6303_3133.
4. (1R,6R)-6-Hydroxy-2-succinylcyclohexa-2,4-diene-1-carboxylate <=> 2-Succinylbenzoate. 2-Succinylbenzoate + H2O <=> (1R,6R)-6-Hydroxy-2-succinylcyclohexa-2,4-diene-1-carboxylate (R04031, EC 4.2.1.113). Catalysed by o-succinylbenzoate synthase: Cal6303_4482.
5. 2-Succinylbenzoate <=> 2-Succinylbenzoyl-CoA. ATP + 2-Succinylbenzoate + CoA <=> AMP + Diphosphate + 2-Succinylbenzoyl-CoA (R04030, EC 6.2.1.26). Catalysed by o-succinylbenzoate---CoA ligase: Cal6303_4481.
6. 2-Succinylbenzoyl-CoA <=> 1,4-Dihydroxy-2-naphthoyl-CoA. 2-Succinylbenzoyl-CoA <=> 1,4-Dihydroxy-2-naphthoyl-CoA + H2O (R07263, EC 4.1.3.36). Catalysed by naphthoate synthase: Cal6303_0773.
7. 1,4-Dihydroxy-2-naphthoyl-CoA <=> 1,4-Dihydroxy-2-naphthoate. 1,4-Dihydroxy-2-naphthoyl-CoA + H2O <=> 1,4-Dihydroxy-2-naphthoate + CoA (R07262, EC 3.1.2.28). Catalysed by 1,4-dihydroxy-2-naphthoyl-CoA hydrolase: Cal6303_4480.
8. 1,4-Dihydroxy-2-naphthoate <=> 2-Carboxy-1,4-naphthoquinone. Reaction R12254. No gene is listed for this step.
9. 2-Carboxy-1,4-naphthoquinone + Phytyl diphosphate <=> 2-Phytyl-1,4-naphthoquinone. Phytyl diphosphate + 2-Carboxy-1,4-naphthoquinone <=> 2-Phytyl-1,4-naphthoquinone + Diphosphate + CO2 (R12255, EC 2.5.1.130). Catalysed by 2-carboxy-1,4-naphthoquinone phytyltransferase: Cal6303_4483.
10. 2-Phytyl-1,4-naphthoquinone <=> Demethylphylloquinol. 2-Phytyl-1,4-naphthoquinone + NADPH + H+ <=> Demethylphylloquinol + NADP+ (R11061, EC 1.6.5.12). Catalysed by demethylphylloquinone reductase: Cal6303_0926.
11. Demethylphylloquinol <=> Phylloquinol. Demethylphylloquinol + S-Adenosyl-L-methionine <=> Phylloquinol + S-Adenosyl-L-homocysteine (R04994, EC 2.1.1.329). Catalysed by demethylphylloquinol methyltransferase: Cal6303_3738.

C5 isoprenoid biosynthesis, non-mevalonate pathway (module M00096, complete in this genome):
1. D-Glyceraldehyde 3-phosphate + Pyruvate <=> 1-Deoxy-D-xylulose 5-phosphate. Pyruvate + D-Glyceraldehyde 3-phosphate <=> 1-Deoxy-D-xylulose 5-phosphate + CO2 (R05636, EC 2.2.1.7). Catalysed by 1-deoxy-D-xylulose-5-phosphate synthase: Cal6303_1398.
2. 1-Deoxy-D-xylulose 5-phosphate <=> 2-C-Methyl-D-erythritol 4-phosphate. 2-C-Methyl-D-erythritol 4-phosphate + NADP+ <=> 1-Deoxy-D-xylulose 5-phosphate + NADPH + H+ (R05688, EC 1.1.1.267). Catalysed by 1-deoxy-D-xylulose-5-phosphate reductoisomerase: Cal6303_0757.
3. 2-C-Methyl-D-erythritol 4-phosphate <=> 4-(Cytidine 5'-diphospho)-2-C-methyl-D-erythritol. 2-C-Methyl-D-erythritol 4-phosphate + CTP <=> 4-(Cytidine 5'-diphospho)-2-C-methyl-D-erythritol + Diphosphate (R05633, EC 2.7.7.60). Catalysed by 2-C-methyl-D-erythritol 4-phosphate cytidylyltransferase: Cal6303_0842.
4. 4-(Cytidine 5'-diphospho)-2-C-methyl-D-erythritol <=> 2-Phospho-4-(cytidine 5'-diphospho)-2-C-methyl-D-erythritol. 4-(Cytidine 5'-diphospho)-2-C-methyl-D-erythritol + ATP <=> 2-Phospho-4-(cytidine 5'-diphospho)-2-C-methyl-D-erythritol + ADP (R05634, EC 2.7.1.148). Catalysed by 4-diphosphocytidyl-2-C-methyl-D-erythritol kinase: Cal6303_1212.
5. 2-Phospho-4-(cytidine 5'-diphospho)-2-C-methyl-D-erythritol <=> 2-C-Methyl-D-erythritol 2,4-cyclodiphosphate. 2-Phospho-4-(cytidine 5'-diphospho)-2-C-methyl-D-erythritol <=> 2-C-Methyl-D-erythritol 2,4-cyclodiphosphate + CMP (R05637, EC 4.6.1.12). Catalysed by 2-C-methyl-D-erythritol 2,4-cyclodiphosphate synthase: Cal6303_5144.
6. 2-C-Methyl-D-erythritol 2,4-cyclodiphosphate <=> 1-Hydroxy-2-methyl-2-butenyl 4-diphosphate. 2-C-Methyl-D-erythritol 2,4-cyclodiphosphate + 2 Reduced ferredoxin <=> 1-Hydroxy-2-methyl-2-butenyl 4-diphosphate + H2O + 2 Oxidized ferredoxin (R08689, EC 1.17.7.1). Catalysed by (E)-4-hydroxy-3-methylbut-2-enyl-diphosphate synthase: Cal6303_0858. Alternatively: 1-Hydroxy-2-methyl-2-butenyl 4-diphosphate + H2O + Oxidized flavodoxin <=> 2-C-Methyl-D-erythritol 2,4-cyclodiphosphate + Reduced flavodoxin (R10859, EC 1.17.7.3). Catalysed by (E)-4-hydroxy-3-methylbut-2-enyl-diphosphate synthase: Cal6303_0858.
7. 1-Hydroxy-2-methyl-2-butenyl 4-diphosphate <=> Isopentenyl diphosphate. 1-Hydroxy-2-methyl-2-butenyl 4-diphosphate + 2 Reduced ferredoxin + 2 H+ <=> Isopentenyl diphosphate + 2 Oxidized ferredoxin + H2O (R05884, EC 1.17.7.4). Catalysed by 4-hydroxy-3-methylbut-2-en-1-yl diphosphate reductase: Cal6303_4133.
8. Isopentenyl diphosphate <=> Dimethylallyl diphosphate (R01123, EC 5.3.3.2). Catalysed by isopentenyl-diphosphate Delta-isomerase: Cal6303_4108.

Lysine biosynthesis, DAP aminotransferase pathway, aspartate => lysine (module M00527, complete in this genome):
1. L-Aspartate <=> 4-Phospho-L-aspartate. ATP + L-Aspartate <=> ADP + 4-Phospho-L-aspartate (R00480, EC 2.7.2.4). Catalysed by aspartate kinase: Cal6303_3410.
2. 4-Phospho-L-aspartate <=> L-Aspartate 4-semialdehyde. L-Aspartate 4-semialdehyde + Orthophosphate + NADP+ <=> 4-Phospho-L-aspartate + NADPH + H+ (R02291, EC 1.2.1.11). Catalysed by aspartate-semialdehyde dehydrogenase: Cal6303_3447.
3. L-Aspartate 4-semialdehyde <=> (2S,4S)-4-Hydroxy-2,3,4,5-tetrahydrodipicolinate. L-Aspartate 4-semialdehyde + Pyruvate <=> (2S,4S)-4-Hydroxy-2,3,4,5-tetrahydrodipicolinate + H2O (R10147, EC 4.3.3.7). Catalysed by 4-hydroxy-tetrahydrodipicolinate synthase: Cal6303_3448.
4. (2S,4S)-4-Hydroxy-2,3,4,5-tetrahydrodipicolinate <=> 2,3,4,5-Tetrahydrodipicolinate. 2,3,4,5-Tetrahydrodipicolinate + NAD+ + H2O <=> (2S,4S)-4-Hydroxy-2,3,4,5-tetrahydrodipicolinate + NADH + H+ (R04198, EC 1.17.1.8). Catalysed by 4-hydroxy-tetrahydrodipicolinate reductase: Cal6303_3761. Alternatively: 2,3,4,5-Tetrahydrodipicolinate + NADP+ + H2O <=> (2S,4S)-4-Hydroxy-2,3,4,5-tetrahydrodipicolinate + NADPH + H+ (R04199, EC 1.17.1.8). Catalysed by 4-hydroxy-tetrahydrodipicolinate reductase: Cal6303_3761.
5. 2,3,4,5-Tetrahydrodipicolinate <=> LL-2,6-Diaminoheptanedioate. LL-2,6-Diaminoheptanedioate + 2-Oxoglutarate <=> 2,3,4,5-Tetrahydrodipicolinate + L-Glutamate + H2O (R07613, EC 2.6.1.83). Catalysed by LL-diaminopimelate aminotransferase: Cal6303_2908, Cal6303_3493.
6. LL-2,6-Diaminoheptanedioate <=> meso-2,6-Diaminoheptanedioate (R02735, EC 5.1.1.7). Catalysed by diaminopimelate epimerase: Cal6303_0437.
7. meso-2,6-Diaminoheptanedioate <=> L-Lysine. meso-2,6-Diaminoheptanedioate <=> L-Lysine + CO2 (R00451, EC 4.1.1.20). Catalysed by diaminopimelate decarboxylase: Cal6303_5303.

PreQ1 biosynthesis, GTP => 7-Aminomethyl-7-deazaguanine (module M00988, complete in this genome):
1. GTP <=> Formamidopyrimidine nucleoside triphosphate. GTP + H2O <=> Formamidopyrimidine nucleoside triphosphate (R00428, EC 3.5.4.16). Catalysed by GTP cyclohydrolase IA: Cal6303_4100.
2. Formamidopyrimidine nucleoside triphosphate <=> 2,5-Diaminopyrimidine nucleoside triphosphate. Formamidopyrimidine nucleoside triphosphate + H2O <=> 2,5-Diaminopyrimidine nucleoside triphosphate + Formate (R05046, EC 3.5.4.16). Catalysed by GTP cyclohydrolase IA: Cal6303_4100.
3. 2,5-Diaminopyrimidine nucleoside triphosphate <=> 2,5-Diamino-6-(5'-triphosphoryl-3',4'-trihydroxy-2'-oxopentyl)-amino-4-oxopyrimidine (R05048, EC 3.5.4.16). Catalysed by GTP cyclohydrolase IA: Cal6303_4100.
4. 2,5-Diamino-6-(5'-triphosphoryl-3',4'-trihydroxy-2'-oxopentyl)-amino-4-oxopyrimidine <=> 7,8-Dihydroneopterin 3'-triphosphate. 7,8-Dihydroneopterin 3'-triphosphate + H2O <=> 2,5-Diamino-6-(5'-triphosphoryl-3',4'-trihydroxy-2'-oxopentyl)-amino-4-oxopyrimidine (R04639, EC 3.5.4.16). Catalysed by GTP cyclohydrolase IA: Cal6303_4100.
5. 7,8-Dihydroneopterin 3'-triphosphate <=> 6-Carboxy-5,6,7,8-tetrahydropterin. 7,8-Dihydroneopterin 3'-triphosphate + H2O <=> 6-Carboxy-5,6,7,8-tetrahydropterin + Acetaldehyde + Triphosphate (R09959, EC 4.1.2.50). Catalysed by 6-pyruvoyltetrahydropterin/6-carboxytetrahydropterin synthase: Cal6303_5493.
6. 6-Carboxy-5,6,7,8-tetrahydropterin <=> 7-Carboxy-7-carbaguanine. 6-Carboxy-5,6,7,8-tetrahydropterin <=> 7-Carboxy-7-carbaguanine + Ammonia (R10002, EC 4.3.99.3). Catalysed by 7-carboxy-7-deazaguanine synthase: Cal6303_0010.
7. 7-Carboxy-7-carbaguanine <=> 7-Cyano-7-carbaguanine. 2 ATP + Ammonia + 7-Carboxy-7-carbaguanine <=> 2 AMP + 2 Diphosphate + 7-Cyano-7-carbaguanine (R09978, EC 6.3.4.20). Catalysed by 7-cyano-7-deazaguanine synthase: Cal6303_4698.
8. 7-Cyano-7-carbaguanine <=> 7-Aminomethyl-7-carbaguanine. 7-Aminomethyl-7-carbaguanine + 2 NADP+ <=> 7-Cyano-7-carbaguanine + 2 NADPH + 2 H+ (R07605, EC 1.7.1.13). Catalysed by 7-cyano-7-deazaguanine reductase: Cal6303_4525.

Citrate cycle, first carbon oxidation, oxaloacetate => 2-oxoglutarate (module M00010, complete in this genome):
1. Oxaloacetate + Acetyl-CoA <=> Citrate. Citrate + CoA <=> Acetyl-CoA + H2O + Oxaloacetate (R00351, EC 2.3.3.1). Catalysed by citrate synthase: Cal6303_4633.
2. Citrate <=> Isocitrate. Citrate <=> cis-Aconitate + H2O (R01325, EC 4.2.1.3). Catalysed by aconitate hydratase 2 / 2-methylisocitrate dehydratase: Cal6303_5027. Then: Isocitrate <=> cis-Aconitate + H2O (R01900, EC 4.2.1.3). Catalysed by aconitate hydratase 2 / 2-methylisocitrate dehydratase: Cal6303_5027. Alternatively: Citrate <=> Isocitrate (R01324, EC 4.2.1.3). Catalysed by aconitate hydratase 2 / 2-methylisocitrate dehydratase: Cal6303_5027.
3. Isocitrate <=> 2-Oxoglutarate. Isocitrate + NADP+ <=> Oxalosuccinate + NADPH + H+ (R01899, EC 1.1.1.42). Catalysed by isocitrate dehydrogenase: Cal6303_4000. Then: Oxalosuccinate <=> 2-Oxoglutarate + CO2 (R00268, EC 1.1.1.42). Catalysed by isocitrate dehydrogenase: Cal6303_4000. Alternatively: Isocitrate + NADP+ <=> 2-Oxoglutarate + CO2 + NADPH + H+ (R00267, EC 1.1.1.42). Catalysed by isocitrate dehydrogenase: Cal6303_4000.

Glycolysis, core module involving three-carbon compounds (module M00002, complete in this genome):
1. Glycerone phosphate <=> D-Glyceraldehyde 3-phosphate. Reaction R01015 (Cal6303_3680), as in step 4 of module M00165.
2. D-Glyceraldehyde 3-phosphate <=> 3-Phospho-D-glyceroyl phosphate. Reaction R01061 (Cal6303_1805, Cal6303_4016), as in step 3 of module M00165. Alternatively: Reaction R01063 (Cal6303_4016), as in step 3 of module M00165.
3. 3-Phospho-D-glyceroyl phosphate <=> 3-Phospho-D-glycerate. Reaction R01512 (Cal6303_3229), as in step 2 of module M00165.
4. 3-Phospho-D-glycerate <=> 2-Phospho-D-glycerate. 2-Phospho-D-glycerate <=> 3-Phospho-D-glycerate (R01518, EC 5.4.2.12). Catalysed by 2,3-bisphosphoglycerate-independent phosphoglycerate mutase: Cal6303_4728.
5. 2-Phospho-D-glycerate <=> Phosphoenolpyruvate. 2-Phospho-D-glycerate <=> Phosphoenolpyruvate + H2O (R00658, EC 4.2.1.11). Catalysed by enolase 1/2/3: Cal6303_0541.
6. Phosphoenolpyruvate <=> Pyruvate. ATP + Pyruvate <=> ADP + Phosphoenolpyruvate (R00200, EC 2.7.1.40). Catalysed by pyruvate kinase: Cal6303_0554.

UDP-MurNAc biosynthesis, Fru-6P => UDP-MurNAc (module M00995, complete in this genome):
1. D-Fructose 6-phosphate <=> D-Glucosamine 6-phosphate. L-Glutamine + D-Fructose 6-phosphate <=> L-Glutamate + D-Glucosamine 6-phosphate (R00768, EC 2.6.1.16). Catalysed by glutamine---fructose-6-phosphate transaminase (isomerizing): Cal6303_3338.
2. D-Glucosamine 6-phosphate <=> alpha-D-Glucosamine 1-phosphate. alpha-D-Glucosamine 1-phosphate <=> D-Glucosamine 6-phosphate (R02060, EC 5.4.2.10). Catalysed by phosphoglucosamine mutase: Cal6303_4556.
3. alpha-D-Glucosamine 1-phosphate <=> N-Acetyl-alpha-D-glucosamine 1-phosphate. Acetyl-CoA + alpha-D-Glucosamine 1-phosphate <=> CoA + N-Acetyl-alpha-D-glucosamine 1-phosphate (R05332, EC 2.3.1.157). Catalysed by bifunctional UDP-N-acetylglucosamine pyrophosphorylase / glucosamine-1-phosphate N-acetyltransferase: Cal6303_0994.
4. N-Acetyl-alpha-D-glucosamine 1-phosphate <=> UDP-N-acetyl-alpha-D-glucosamine. UTP + N-Acetyl-alpha-D-glucosamine 1-phosphate <=> Diphosphate + UDP-N-acetyl-alpha-D-glucosamine (R00416, EC 2.7.7.23). Catalysed by bifunctional UDP-N-acetylglucosamine pyrophosphorylase / glucosamine-1-phosphate N-acetyltransferase: Cal6303_0994.
5. UDP-N-acetyl-alpha-D-glucosamine <=> UDP-N-acetyl-3-(1-carboxyvinyl)-D-glucosamine. Phosphoenolpyruvate + UDP-N-acetyl-alpha-D-glucosamine <=> UDP-N-acetyl-3-(1-carboxyvinyl)-D-glucosamine + Orthophosphate (R00660, EC 2.5.1.7). Catalysed by UDP-N-acetylglucosamine 1-carboxyvinyltransferase: Cal6303_4909.
6. UDP-N-acetyl-3-(1-carboxyvinyl)-D-glucosamine <=> UDP-N-acetylmuramate. UDP-N-acetylmuramate + NAD+ <=> UDP-N-acetyl-3-(1-carboxyvinyl)-D-glucosamine + NADH + H+ (R03191, EC 1.3.1.98). Catalysed by UDP-N-acetylmuramate dehydrogenase: Cal6303_4013. Alternatively: UDP-N-acetylmuramate + NADP+ <=> UDP-N-acetyl-3-(1-carboxyvinyl)-D-glucosamine + NADPH + H+ (R03192, EC 1.3.1.98). Catalysed by UDP-N-acetylmuramate dehydrogenase: Cal6303_4013.

Tryptophan biosynthesis, chorismate => tryptophan (module M00023, complete in this genome):
1. Chorismate <=> Anthranilate. Chorismate + Ammonia <=> Anthranilate + Pyruvate + H2O (R00985, EC 4.1.3.27). Catalysed by anthranilate synthase component I: Cal6303_1285; anthranilate synthase component II: Cal6303_4026. Alternatively: Chorismate + L-Glutamine <=> Anthranilate + Pyruvate + L-Glutamate (R00986, EC 4.1.3.27). Catalysed by anthranilate synthase component I: Cal6303_1285; anthranilate synthase component II: Cal6303_4026.
2. Anthranilate <=> N-(5-Phospho-D-ribosyl)anthranilate. N-(5-Phospho-D-ribosyl)anthranilate + Diphosphate <=> Anthranilate + 5-Phospho-alpha-D-ribose 1-diphosphate (R01073, EC 2.4.2.18). Catalysed by anthranilate phosphoribosyltransferase: Cal6303_1528.
3. N-(5-Phospho-D-ribosyl)anthranilate <=> 1-(2-Carboxyphenylamino)-1-deoxy-D-ribulose 5-phosphate (R03509, EC 5.3.1.24). Catalysed by phosphoribosylanthranilate isomerase: Cal6303_4373.
4. 1-(2-Carboxyphenylamino)-1-deoxy-D-ribulose 5-phosphate <=> Indoleglycerol phosphate. 1-(2-Carboxyphenylamino)-1-deoxy-D-ribulose 5-phosphate <=> Indoleglycerol phosphate + CO2 + H2O (R03508, EC 4.1.1.48). Catalysed by indole-3-glycerol phosphate synthase: Cal6303_1939.
5. Indoleglycerol phosphate <=> L-Tryptophan. L-Serine + Indoleglycerol phosphate <=> L-Tryptophan + D-Glyceraldehyde 3-phosphate + H2O (R02722, EC 4.2.1.20). Catalysed by tryptophan synthase alpha chain: Cal6303_4042; tryptophan synthase beta chain: Cal6303_2098.

Threonine biosynthesis, aspartate => homoserine => threonine (module M00018, complete in this genome):
1. L-Aspartate <=> 4-Phospho-L-aspartate. Reaction R00480 (Cal6303_3410), as in step 1 of module M00527.
2. 4-Phospho-L-aspartate <=> L-Aspartate 4-semialdehyde. Reaction R02291 (Cal6303_3447), as in step 2 of module M00527.
3. L-Aspartate 4-semialdehyde <=> L-Homoserine. L-Homoserine + NAD+ <=> L-Aspartate 4-semialdehyde + NADH + H+ (R01773, EC 1.1.1.3). Catalysed by homoserine dehydrogenase: Cal6303_3865. Alternatively: L-Homoserine + NADP+ <=> L-Aspartate 4-semialdehyde + NADPH + H+ (R01775, EC 1.1.1.3). Catalysed by homoserine dehydrogenase: Cal6303_3865.
4. L-Homoserine <=> O-Phospho-L-homoserine. ATP + L-Homoserine <=> ADP + O-Phospho-L-homoserine (R01771, EC 2.7.1.39). Catalysed by homoserine kinase: Cal6303_3833.
5. O-Phospho-L-homoserine <=> L-Threonine. O-Phospho-L-homoserine + H2O <=> L-Threonine + Orthophosphate (R01466, EC 4.2.3.1). Catalysed by threonine synthase: Cal6303_1872, Cal6303_3350.

Adenine ribonucleotide degradation, AMP => Urate (module M00958, complete in this genome):
1. AMP <=> IMP. Reaction R00181. No gene is listed for this step.
2. IMP <=> Inosine. IMP + H2O <=> Inosine + Orthophosphate (R01126, EC 3.1.3.5). Catalysed by 5'/3'-nucleotidase: Cal6303_3621, Cal6303_4232.
3. From the substrate of step 1: AMP <=> Adenosine. AMP + H2O <=> Adenosine + Orthophosphate (R00183, EC 3.1.3.5). Catalysed by 5'/3'-nucleotidase: Cal6303_3621, Cal6303_4232.
4. Adenosine <=> Inosine. Adenosine + H2O <=> Inosine + Ammonia (R01560, EC 3.5.4.4). Catalysed by adenosine deaminase: Cal6303_2952; purine-nucleoside/S-methyl-5'-thioadenosine phosphorylase / adenosine deaminase: Cal6303_3383.
5. Inosine <=> Hypoxanthine. Inosine + Orthophosphate <=> Hypoxanthine + alpha-D-Ribose 1-phosphate (R01863, EC 2.4.2.1). Catalysed by purine-nucleoside/S-methyl-5'-thioadenosine phosphorylase / adenosine deaminase: Cal6303_3383.
6. Hypoxanthine <=> Xanthine. Hypoxanthine + NAD+ + H2O <=> Xanthine + NADH + H+ (R01768, EC 1.17.1.4). Catalysed by xanthine dehydrogenase YagR molybdenum-binding subunit: Cal6303_2542; xanthine dehydrogenase YagS FAD-binding subunit: Cal6303_2541; xanthine dehydrogenase YagT iron-sulfur-binding subunit: Cal6303_2540.
7. Xanthine <=> Urate. Xanthine + NAD+ + H2O <=> Urate + NADH + H+ (R02103, EC 1.17.1.4). Catalysed by xanthine dehydrogenase YagR molybdenum-binding subunit: Cal6303_2542; xanthine dehydrogenase YagS FAD-binding subunit: Cal6303_2541; xanthine dehydrogenase YagT iron-sulfur-binding subunit: Cal6303_2540.

Ornithine-ammonia cycle (module M00978, complete in this genome):
1. Ammonia <=> L-Glutamine. ATP + L-Glutamate + Ammonia <=> ADP + Orthophosphate + L-Glutamine (R00253, EC 6.3.1.2). Catalysed by glutamine synthetase: Cal6303_5132.
2. L-Glutamine <=> Carbamoyl phosphate. 2 ATP + L-Glutamine + HCO3- + H2O <=> 2 ADP + Orthophosphate + L-Glutamate + Carbamoyl phosphate (R00575, EC 6.3.5.5). Catalysed by carbamoyl-phosphate synthase large subunit: Cal6303_4660; carbamoyl-phosphate synthase small subunit: Cal6303_1530.
3. Carbamoyl phosphate <=> L-Citrulline. Carbamoyl phosphate + L-Ornithine <=> Orthophosphate + L-Citrulline (R01398, EC 2.1.3.3). Catalysed by ornithine carbamoyltransferase: Cal6303_4987.
4. L-Citrulline <=> N-(L-Arginino)succinate. ATP + L-Citrulline + L-Aspartate <=> AMP + Diphosphate + N-(L-Arginino)succinate (R01954, EC 6.3.4.5). Catalysed by argininosuccinate synthase: Cal6303_2925.
5. N-(L-Arginino)succinate <=> L-Arginine. N-(L-Arginino)succinate <=> Fumarate + L-Arginine (R01086, EC 4.3.2.1). Catalysed by argininosuccinate lyase: Cal6303_1653.
6. L-Arginine <=> CO2 + Ammonia. L-Arginine + 2 H2O <=> L-Ornithine + CO2 + 2 Ammonia (R13308, EC 3.5.3.27). Catalysed by arginine dihydrolase / ornithine cyclodeaminase: Cal6303_4803.

Ornithine biosynthesis, glutamate => ornithine (module M00028, complete in this genome):
1. L-Glutamate <=> N-Acetyl-L-glutamate. Acetyl-CoA + L-Glutamate <=> CoA + N-Acetyl-L-glutamate (R00259, EC 2.3.1.1). Catalysed by glutamate N-acetyltransferase / amino-acid N-acetyltransferase: Cal6303_4915.
2. N-Acetyl-L-glutamate <=> N-Acetyl-L-glutamate 5-phosphate. ATP + N-Acetyl-L-glutamate <=> ADP + N-Acetyl-L-glutamate 5-phosphate (R02649, EC 2.7.2.8). Catalysed by acetylglutamate kinase: Cal6303_3541.
3. N-Acetyl-L-glutamate 5-phosphate <=> N-Acetyl-L-glutamate 5-semialdehyde. N-Acetyl-L-glutamate 5-semialdehyde + Orthophosphate + NADP+ <=> N-Acetyl-L-glutamate 5-phosphate + NADPH + H+ (R03443, EC 1.2.1.38). Catalysed by N-acetyl-gamma-glutamyl-phosphate reductase: Cal6303_0768.
4. N-Acetyl-L-glutamate 5-semialdehyde <=> N-Acetylornithine. N-Acetylornithine + 2-Oxoglutarate <=> N-Acetyl-L-glutamate 5-semialdehyde + L-Glutamate (R02283, EC 2.6.1.11). Catalysed by acetylornithine/N-succinyldiaminopimelate aminotransferase: Cal6303_3806.
5. N-Acetylornithine <=> L-Ornithine. N-Acetylornithine + L-Glutamate <=> L-Ornithine + N-Acetyl-L-glutamate (R02282, EC 2.3.1.35). Catalysed by glutamate N-acetyltransferase / amino-acid N-acetyltransferase: Cal6303_4915.

Guanine ribonucleotide biosynthesis, IMP => GDP,GTP (module M00050, complete in this genome):
1. IMP <=> Xanthosine 5'-phosphate. IMP + NAD+ + H2O <=> Xanthosine 5'-phosphate + NADH + H+ (R01130, EC 1.1.1.205). Catalysed by IMP dehydrogenase: Cal6303_5262.
2. Xanthosine 5'-phosphate <=> GMP. ATP + Xanthosine 5'-phosphate + Ammonia <=> AMP + Diphosphate + GMP (R01230, EC 6.3.5.2). Catalysed by GMP synthase (glutamine-hydrolysing): Cal6303_5296. Alternatively: ATP + Xanthosine 5'-phosphate + L-Glutamine + H2O <=> AMP + Diphosphate + GMP + L-Glutamate (R01231, EC 6.3.5.2). Catalysed by GMP synthase (glutamine-hydrolysing): Cal6303_5296.
3. GMP <=> GDP. ATP + GMP <=> ADP + GDP (R00332, EC 2.7.4.8). Catalysed by guanylate kinase: Cal6303_4780.
4. GDP <=> GTP. ATP + GDP <=> ADP + GTP (R00330, EC 2.7.4.6). Catalysed by nucleoside-diphosphate kinase: Cal6303_1078.

Pyrimidine ribonucleotide biosynthesis, UMP => UDP/UTP,CDP/CTP (module M00052, complete in this genome):
1. UMP <=> UDP. ATP + UMP <=> ADP + UDP (R00158, EC 2.7.4.22). Catalysed by uridylate kinase: Cal6303_4846.
2. UDP <=> UTP. ATP + UDP <=> ADP + UTP (R00156, EC 2.7.4.6). Catalysed by nucleoside-diphosphate kinase: Cal6303_1078.
3. UTP <=> CTP. ATP + UTP + Ammonia <=> ADP + Orthophosphate + CTP (R00571, EC 6.3.4.2). Catalysed by CTP synthase: Cal6303_3652. Alternatively: ATP + UTP + L-Glutamine + H2O <=> ADP + Orthophosphate + CTP + L-Glutamate (R00573, EC 6.3.4.2). Catalysed by CTP synthase: Cal6303_3652.
4. CTP <=> CDP. ATP + CDP <=> ADP + CTP (R00570, EC 2.7.4.6). Catalysed by nucleoside-diphosphate kinase: Cal6303_1078.

NAD biosynthesis, aspartate => quinolinate => NAD (module M00115, complete in this genome):
1. L-Aspartate <=> Iminoaspartate. L-Aspartate + Oxygen <=> Iminoaspartate + Hydrogen peroxide (R00481, EC 1.4.3.16). Catalysed by L-aspartate oxidase: Cal6303_4652.
2. Iminoaspartate <=> Quinolinate. Quinolinate + 2 H2O + Orthophosphate <=> Iminoaspartate + Glycerone phosphate (R04292, EC 2.5.1.72). Catalysed by quinolinate synthase: Cal6303_1684.
3. Quinolinate <=> Nicotinate D-ribonucleotide. Nicotinate D-ribonucleotide + Diphosphate + CO2 <=> Quinolinate + 5-Phospho-alpha-D-ribose 1-diphosphate (R03348, EC 2.4.2.19). Catalysed by nicotinate-nucleotide pyrophosphorylase (carboxylating): Cal6303_0642.
4. Nicotinate D-ribonucleotide <=> Deamino-NAD+. ATP + Nicotinate D-ribonucleotide <=> Diphosphate + Deamino-NAD+ (R03005, EC 2.7.7.18). Catalysed by nicotinate-nucleotide adenylyltransferase: Cal6303_5019.
5. Deamino-NAD+ <=> NAD+. ATP + Deamino-NAD+ + L-Glutamine + H2O <=> AMP + Diphosphate + NAD+ + L-Glutamate (R00257, EC 6.3.5.1). Catalysed by NAD+ synthase (glutamine-hydrolysing): Cal6303_1305.

Coenzyme A biosynthesis, pantothenate => CoA (module M00120, complete in this genome):
1. Pantothenate <=> D-4'-Phosphopantothenate. ATP + Pantothenate <=> ADP + D-4'-Phosphopantothenate (R03018, EC 2.7.1.33). Catalysed by type III pantothenate kinase: Cal6303_1648.
2. D-4'-Phosphopantothenate <=> (R)-4'-Phosphopantothenoyl-L-cysteine. CTP + D-4'-Phosphopantothenate + L-Cysteine <=> CMP + Diphosphate + (R)-4'-Phosphopantothenoyl-L-cysteine (R04231, EC 6.3.2.5). Catalysed by phosphopantothenoylcysteine decarboxylase / phosphopantothenate---cysteine ligase: Cal6303_0762.
3. (R)-4'-Phosphopantothenoyl-L-cysteine <=> Pantetheine 4'-phosphate. (R)-4'-Phosphopantothenoyl-L-cysteine <=> Pantetheine 4'-phosphate + CO2 (R03269, EC 4.1.1.36). Catalysed by phosphopantothenoylcysteine decarboxylase / phosphopantothenate---cysteine ligase: Cal6303_0762.
4. Pantetheine 4'-phosphate <=> Dephospho-CoA. ATP + Pantetheine 4'-phosphate <=> Diphosphate + Dephospho-CoA (R03035, EC 2.7.7.3). Catalysed by pantetheine-phosphate adenylyltransferase: Cal6303_4599.
5. Dephospho-CoA <=> CoA. ATP + Dephospho-CoA <=> ADP + CoA (R00130, EC 2.7.1.24). Catalysed by dephospho-CoA kinase: Cal6303_2165.

Molybdenum cofactor biosynthesis, GTP => molybdenum cofactor (module M00880, complete in this genome):
1. GTP <=> (8S)-3',8-Cyclo-7,8-dihydroguanosine 5'-triphosphate. GTP + S-Adenosyl-L-methionine + Reduced acceptor <=> (8S)-3',8-Cyclo-7,8-dihydroguanosine 5'-triphosphate + 5'-Deoxyadenosine + L-Methionine + Acceptor (R09394, EC 4.1.99.22). Catalysed by GTP 3',8-cyclase: Cal6303_4158.
2. (8S)-3',8-Cyclo-7,8-dihydroguanosine 5'-triphosphate <=> Precursor Z. (8S)-3',8-Cyclo-7,8-dihydroguanosine 5'-triphosphate + H2O <=> Precursor Z + Diphosphate (R11372, EC 4.6.1.17). Catalysed by cyclic pyranopterin monophosphate synthase: Cal6303_4551.
3. Precursor Z <=> Molybdopterin. Precursor Z + 2 Thiocarboxy-[sulfur-carrier protein] <=> Molybdopterin + 2 Sulfur-carrier protein (R09395, EC 2.8.1.12). Catalysed by molybdopterin synthase catalytic subunit: Cal6303_3486.
4. Molybdopterin <=> Adenylated molybdopterin. ATP + Molybdopterin <=> Diphosphate + Adenylated molybdopterin (R09726, EC 2.7.7.75). Catalysed by molybdopterin adenylyltransferase: Cal6303_4236.
5. Adenylated molybdopterin <=> Molybdoenzyme molybdenum cofactor. Adenylated molybdopterin + Molybdate <=> Molybdoenzyme molybdenum cofactor + AMP + H2O (R09735, EC 2.10.1.1). Catalysed by molybdopterin molybdotransferase: Cal6303_0002.

Biotin biosynthesis, BioU pathway, pimeloyl-ACP/CoA => biotin (module M00950, complete in this genome):
1. Pimeloyl-[acyl-carrier protein] <=> 8-Amino-7-oxononanoate. Pimeloyl-[acyl-carrier protein] + L-Alanine <=> 8-Amino-7-oxononanoate + Acyl-carrier protein + CO2 (R10124, EC 2.3.1.47). Catalysed by 8-amino-7-oxononanoate synthase: Cal6303_0612, Cal6303_4597.
2. New starting compound: Pimeloyl-CoA <=> 8-Amino-7-oxononanoate. Pimeloyl-CoA + L-Alanine <=> 8-Amino-7-oxononanoate + CoA + CO2 (R03210, EC 2.3.1.47). Catalysed by 8-amino-7-oxononanoate synthase: Cal6303_0612, Cal6303_4597.
3. 8-Amino-7-oxononanoate <=> 8-Amino-7-(carboxyamino)nonanoate. 8-Amino-7-oxononanoate + Protein lysine + CO2 <=> 8-Amino-7-(carboxyamino)nonanoate + [Protein]-(S)-2-amino-6-oxohexanoate (R12935, EC 2.6.1.121). Catalysed by 8-amino-7-oxononanoate carboxylating dehydrogenase: Cal6303_1482.
4. 8-Amino-7-(carboxyamino)nonanoate <=> Dethiobiotin. 8-Amino-7-(carboxyamino)nonanoate + ATP <=> Dethiobiotin + ADP + Orthophosphate (R12934, EC 6.3.3.3). Catalysed by dethiobiotin synthetase: Cal6303_1153.
5. Dethiobiotin <=> Biotin. Dethiobiotin + Sulfur donor + 2 S-Adenosyl-L-methionine + 2 e- + 2 H+ <=> Biotin + 2 L-Methionine + 2 5'-Deoxyadenosine (R01078, EC 2.8.1.6). Catalysed by biotin synthase: Cal6303_4312.

GDP-D-Rha4N biosynthesis, Fru-6P => GDP-D-Rha4N (module M01006, complete in this genome):
1. D-Fructose 6-phosphate <=> D-Mannose 6-phosphate. D-Mannose 6-phosphate <=> D-Fructose 6-phosphate (R00772, EC 5.3.1.8). Catalysed by mannose-6-phosphate isomerase: Cal6303_1507.
2. D-Mannose 6-phosphate <=> D-Mannose 1-phosphate (R01818, EC 5.4.2.8). Catalysed by mannose-1-phosphate guanylyltransferase / phosphomannomutase: Cal6303_5228.
3. D-Mannose 1-phosphate <=> GDP-mannose. GTP + D-Mannose 1-phosphate <=> Diphosphate + GDP-mannose (R00885, EC 2.7.7.13). Catalysed by mannose-1-phosphate guanylyltransferase: Cal6303_3507; mannose-1-phosphate guanylyltransferase: Cal6303_2955; mannose-1-phosphate guanylyltransferase / phosphomannomutase: Cal6303_5228.
4. GDP-mannose <=> GDP-4-dehydro-6-deoxy-D-mannose. GDP-mannose <=> GDP-4-dehydro-6-deoxy-D-mannose + H2O (R00888, EC 4.2.1.47). Catalysed by GDPmannose 4,6-dehydratase: Cal6303_1998, Cal6303_3297.
5. GDP-4-dehydro-6-deoxy-D-mannose <=> GDP-4-amino-4,6-dideoxy-alpha-D-mannose. GDP-4-amino-4,6-dideoxy-alpha-D-mannose + 2-Oxoglutarate <=> GDP-4-dehydro-6-deoxy-D-mannose + L-Glutamate (R10460, EC 2.6.1.102). Catalysed by perosamine synthetase: Cal6303_3092.

Adenine ribonucleotide biosynthesis, IMP => ADP,ATP (module M00049, complete in this genome):
1. IMP <=> N6-(1,2-Dicarboxyethyl)-AMP. GTP + IMP + L-Aspartate <=> GDP + Orthophosphate + N6-(1,2-Dicarboxyethyl)-AMP (R01135, EC 6.3.4.4). Catalysed by adenylosuccinate synthase: Cal6303_1469.
2. N6-(1,2-Dicarboxyethyl)-AMP <=> AMP. N6-(1,2-Dicarboxyethyl)-AMP <=> Fumarate + AMP (R01083, EC 4.3.2.2). Catalysed by adenylosuccinate lyase: Cal6303_4736.
3. AMP <=> ADP. ATP + AMP <=> 2 ADP (R00127, EC 2.7.4.3). Catalysed by adenylate kinase: Cal6303_4838, Cal6303_5371.
4. ADP <=> ATP. ATP + NDP <=> ADP + Nucleoside triphosphate (R00331, EC 2.7.4.6). Catalysed by nucleoside-diphosphate kinase: Cal6303_1078.

Polyamine biosynthesis, arginine => agmatine => putrescine => spermidine (module M00133, complete in this genome):
1. L-Arginine <=> Agmatine. L-Arginine <=> Agmatine + CO2 (R00566, EC 4.1.1.19). Catalysed by arginine decarboxylase: Cal6303_1077.
2. Agmatine <=> Putrescine. Agmatine + H2O <=> Putrescine + Urea (R01157, EC 3.5.3.11). Catalysed by agmatinase: Cal6303_1636.
3. New starting compound: S-Adenosyl-L-methionine <=> S-Adenosylmethioninamine. S-Adenosyl-L-methionine + H+ <=> S-Adenosylmethioninamine + CO2 (R00178, EC 4.1.1.50). Catalysed by S-adenosylmethionine decarboxylase: Cal6303_0983.
4. S-Adenosylmethioninamine + Putrescine <=> Spermidine. S-Adenosylmethioninamine + Putrescine <=> 5'-Methylthioadenosine + Spermidine (R01920, EC 2.5.1.16). Catalysed by spermidine synthase: Cal6303_4390.

UDP-Glc biosynthesis, Glc => UDP-Glc (module M00549, complete in this genome):
1. alpha-D-Glucose <=> alpha-D-Glucose 6-phosphate. ATP + alpha-D-Glucose <=> ADP + alpha-D-Glucose 6-phosphate (R01786, EC 2.7.1.2). Catalysed by glucokinase: Cal6303_4156; glucokinase: Cal6303_3654. Alternatively: Polyphosphate + alpha-D-Glucose <=> Polyphosphate + alpha-D-Glucose 6-phosphate (R02189, EC 2.7.1.63). Catalysed by polyphosphate glucokinase: Cal6303_3912.
2. alpha-D-Glucose 6-phosphate <=> D-Glucose 1-phosphate. D-Glucose 1-phosphate <=> alpha-D-Glucose 6-phosphate (R00959, EC 5.4.2.2). Catalysed by phosphoglucomutase: Cal6303_0798.
3. D-Glucose 1-phosphate <=> UDP-glucose. UTP + D-Glucose 1-phosphate <=> Diphosphate + UDP-glucose (R00289, EC 2.7.7.9). Catalysed by UTP--glucose-1-phosphate uridylyltransferase: Cal6303_1048.

Glycine cleavage system (module M00621, complete in this genome):
1. Glycine + Lipoylprotein <=> [Protein]-S8-aminomethyldihydrolipoyllysine + CO2 (R03425, EC 1.4.4.2). Catalysed by glycine cleavage system P protein (glycine dehydrogenase): Cal6303_3308.
2. [Protein]-S8-aminomethyldihydrolipoyllysine + Tetrahydrofolate <=> Dihydrolipoylprotein + 5,10-Methylenetetrahydrofolate + Ammonia (R04125, EC 2.1.2.10). Catalysed by glycine cleavage system T protein (aminomethyltransferase): Cal6303_3304.
3. Dihydrolipoylprotein <=> Lipoylprotein. Dihydrolipoylprotein + NAD+ <=> Lipoylprotein + NADH + H+ (R03815, EC 1.8.1.4). Catalysed by dihydrolipoyl dehydrogenase: Cal6303_4192.
